One subsystem of Path2Models BMID000000141428, a genome-scale metabolic model of Bordetella pertussis (strain Tohama I / ATCC BAA-589 / NCTC 13251): 24 reactions and 27 genes.
The model assigns no subsystems; reactions are grouped by the KEGG pathway of their KEGG reaction, so a group may be only a fragment of its pathway. Arrows are two-way because the pipeline did not curate directions.

- H(+) + CMP + 3-sn-phosphatidyl-L-serine ⇌ a CDP-diacylglycerol + L-serine in the intracellular. CDP-diacylglycerol:L-serine 3-phosphatidyltransferase (EC 2.7.8.8), encoded by BP0792 or MetaCyc_BP0792_MONOMER.
- H(+) + diphosphate(3-) + a CDP-diacylglycerol ⇌ H(+) + a 1,2-diacylglycerol-3-phosphate + CTP(3-) in the intracellular. CTP:phosphatidate cytidyltransferase (EC 2.7.7.41), encoded by BP1424 or MetaCyc_BP1424_MONOMER.
- a 1,2-diacylglycerol-3-phosphate + CoA ⇌ 1-acyl-sn-glycerol 3-phosphate + acyl-CoA in the intracellular. acyl-CoA:1-acyl-sn-glycerol-3-phosphate 2-O-acyltransferase (EC 2.3.1.51), encoded by BP0036 or BP0323.
- CoA + 1-acyl-sn-glycerol 3-phosphate ⇌ acyl-CoA + sn-glycerol 3-phosphate(2-) in the intracellular. acyl-CoA:sn-glycerol-3-phosphate 1-O-acyltransferase (EC 2.3.1.15), encoded by BP1718 or BP2444.
- H2O + sn-glycerol 3-phosphate(2-) ⇌ H(+) + 1,2-diacyl-sn-glycerol + sn-glycerol 3-phosphate(2-) in the intracellular. Phosphatidylglycerol cholinephosphohydrolase (EC 3.1.4.3), encoded by BP2337.
- H(+) + a 1,2-diacylglycerol-3-phosphate + ADP ⇌ ATP + 1,2-diacyl-sn-glycerol in the intracellular. ATP:1,2-diacylglycerol 3-phosphotransferase (EC 2.7.1.107), encoded by BP3492 or MetaCyc_BP3492_MONOMER.
- H(+) + choline phosphate + 1,2-diacyl-sn-glycerol ⇌ a 1,2-diacyl-sn-glycero-3-phosphocholine + H2O in the intracellular. Phosphatidylcholine cholinephosphohydrolase (EC 3.1.4.3), encoded by BP2337.
- H(+) + a 1,2-diacylglycerol-3-phosphate + choline ⇌ a 1,2-diacyl-sn-glycero-3-phosphocholine + H2O in the intracellular. Phosphatidylcholine phosphatidohydrolase (EC 3.1.4.4), encoded by MetaCyc_BP3092_MONOMER or MetaCyc_BP3518_MONOMER.
- H(+) + 2-acylglycerophosphocholine + fatty acid anion ⇌ H(+) + a 1,2-diacyl-sn-glycero-3-phosphocholine + H2O in the intracellular. Phosphatidylcholine 1-acylhydrolase (EC 3.1.1.32), no gene assigned.
- H(+) + fatty acid anion + 1-acylglycerophosphocholine ⇌ H(+) + a 1,2-diacyl-sn-glycero-3-phosphocholine + H2O in the intracellular. Phosphatidylcholine 2-acylhydrolase (EC 3.1.1.4), no gene assigned.
- H2O + sn-glycero-3-phosphoethanolamine zwitterion ⇌ phosphoethanolamine + 1,2-diacyl-sn-glycerol in the intracellular. Phosphatidylethanolamine ethanolaminephosphohydrolase (EC 3.1.4.3), encoded by BP2337.
- 1,2-diacyl-sn-glycerol + phosphate ⇌ a 1,2-diacylglycerol-3-phosphate + H2O in the intracellular. 1,2-diacyl-sn-glycerol 3-phosphate phosphohydrolase (EC 3.1.3.4, 3.1.3.81), encoded by BP3492.
- H(+) + a 1,2-diacylglycerol-3-phosphate + CDP ⇌ 1,2-diacyl-sn-glycerol + CTP(3-) in the intracellular. CTP:1,2-diacyl-sn-glycerol 3-phosphotransferase (EC 2.7.1.174), encoded by BP3492.
- H2O + sn-glycero-3-phosphoethanolamine zwitterion ⇌ H(+) + ethanolamine + sn-glycerol 3-phosphate(2-) in the intracellular. sn-Glycero-3-phosphoethanolamine glycerophosphohydrolase (EC 3.1.4.2, 3.1.4.46), encoded by BP1731.
- ethanolamine + 3-sn-phosphatidyl-L-serine ⇌ sn-glycero-3-phosphoethanolamine zwitterion + L-serine in the intracellular. L-1-phosphatidylethanolamine:L-serine phosphatidyltransferase (EC 2.7.8.29), encoded by BP1294.
- H(+) + 3-sn-phosphatidyl-L-serine ⇌ CO(2) + sn-glycero-3-phosphoethanolamine zwitterion in the intracellular. Phsophatidyl-L-serine carboxy-lyase (EC 4.1.1.65), encoded by BP1294 or MetaCyc_BP1294_MONOMER.
- H(+) + NADH(2-) + glycerone phosphate ⇌ sn-glycerol 3-phosphate(2-) + NAD(+) in the intracellular. sn-Glycerol-3-phosphate:NAD+ 2-oxidoreductase (EC 1.1.1.261, 1.1.1.8, 1.1.1.94), encoded by BP0603.
- H(+) + NADPH + glycerone phosphate ⇌ NADP(+) + sn-glycerol 3-phosphate(2-) in the intracellular. sn-Glycerol-3-phosphate:NADP+ 2-oxidoreductase (EC 1.1.1.261, 1.1.1.94), encoded by BP0603 or MetaCyc_BP0603_MONOMER.
- H(+) + sn-glycerol 3-phosphate(2-) + FAD ⇌ H(+) + FADH2 + glycerone phosphate in the intracellular. sn-Glycerol-3-phosphate:(acceptor) 2-oxidoreductase (EC 1.1.5.3, 1.1.99.5), encoded by BP2644.
- H2O + 3-(3-sn-phosphatidyl)-sn-glycerol 1-phosphate ⇌ sn-glycerol 3-phosphate(2-) + phosphate in the intracellular. Phosphatidylglycerophosphate phosphohydrolase (EC 3.1.3.27), encoded by BP3488 or MetaCyc_BP3488_MONOMER.
- H2O + L-alpha-glycerophosphocholine ⇌ H(+) + sn-glycerol 3-phosphate(2-) + choline in the intracellular. sn-Glycero-3-phosphocholine glycerophosphohydrolase (EC 3.1.4.2, 3.1.4.46), encoded by BP1731.
- H(+) + CMP + 3-(3-sn-phosphatidyl)-sn-glycerol 1-phosphate ⇌ a CDP-diacylglycerol + sn-glycerol 3-phosphate(2-) in the intracellular. CDP-diacylglycerol:sn-glycerol-3-phosphate 3-phosphatidyltransferase (EC 2.7.8.5), encoded by BP2082 or MetaCyc_BP2082_MONOMER.
- H(+) + CMP + a cardiolipin ⇌ a CDP-diacylglycerol + sn-glycerol 3-phosphate(2-) in the intracellular. CDP-diacylglycerol:phosphatidylglycerol 3-phosphatidyltransferase (EC 2.7.8.-, 2.7.8.5), encoded by BP0711 or BP1339 or BP2225.
- alditol + a cardiolipin ⇌ 2 sn-glycerol 3-phosphate(2-) in the intracellular. R07390 (EC 2.7.8.-), encoded by BP0711 or BP1339 or BP2225 or MetaCyc_BP1339_MONOMER.

Genes: BP0792, MetaCyc_BP0792_MONOMER, BP0036, BP0323, BP1718, BP2444, BP3492, MetaCyc_BP3492_MONOMER, BP2337, BP1731, BP0603, MetaCyc_BP0603_MONOMER, BP2644, BP3488, MetaCyc_BP3488_MONOMER, BP1424, MetaCyc_BP1424_MONOMER, BP1294, MetaCyc_BP1294_MONOMER, BP2082, MetaCyc_BP2082_MONOMER, BP0711, BP1339, BP2225, MetaCyc_BP1339_MONOMER, MetaCyc_BP3092_MONOMER, MetaCyc_BP3518_MONOMER

Subsystem: Glycerophospholipid metabolism